KBase model GCF_002222635.1, a genome-scale metabolic model of Pseudosulfitobacter pseudonitzschiae: subsystems with one or two reactions
The model file names no subsystems; reactions are grouped by the subsystem or pathway that their identifiers have in BiGG, VMH, KEGG or MetaCyc, so a group may be only a fragment of its pathway.

1. sn-glycerol 3-phosphate:ubiquinone-8 oxidoreductase, EC 1.1.5.3, 1.1.99.5
   Glycerol-3-phosphate + Ubiquinone-8 → Glycerone-phosphate + Ubiquinol-8  (cytosol)
   Genes: SULPSESMR1_RS19920
2. anaerobic glycerol-3-phosphate dehydrogenase, EC 1.1.5.3, 1.1.99.5
   Glycerol-3-phosphate + 2-Demethylmenaquinone 8 → Glycerone-phosphate + 2-Demethylmenaquinol 8  (cytosol)
   Genes: SULPSESMR1_RS19920
Subsystem: glycerol-3-phosphate to cytochrome bo oxidase electron transfer

1. D-arabinose-5-phosphate aldose-ketose-isomerase, EC 5.3.1.13
   D-Arabinose5-phosphate ⇌ D-Ribulose5-phosphate  (cytosol)
   Genes: SULPSESMR1_RS15235
Subsystem: superpathway of (Kdo)2-lipid A biosynthesis

1. diphosphate phosphohydrolase, EC 3.6.1.1
   H2O + PPi → 2 Phosphate + H+  (cytosol)
   Genes: SULPSESMR1_RS11880
Subsystem: (aminomethyl)phosphonate degradation

1. O3-acetyl-L-serine:thiosulfate 2-amino-2-carboxyethyltransferase (reducing, L-cysteine-forming), EC 2.5.1.47, 2.5.1.49
   H2S2O3 + O-Acetyl-L-serine + trdrd → Acetate + H+ + Sulfite + L-Cysteine + trdox  (cytosol)
   Genes: SULPSESMR1_RS07155 and SULPSESMR1_RS03410
Subsystem: Cysteine Metabolism

1. ATP:acetate phosphotransferase, EC 2.7.2.1, 2.7.2.15
   ATP + Acetate ⇌ ADP + Acetylphosphate  (cytosol)
   Genes: SULPSESMR1_RS17180
2. acetyl-CoA:phosphate acetyltransferase, EC 2.3.1.8
   Phosphate + Acetyl-CoA ⇌ CoA + Acetylphosphate  (cytosol)
   Genes: SULPSESMR1_RS20160
Subsystem: Taurine and hypotaurine metabolism

1. 1-hydroxy-2-naphthoate,NADH:oxygen oxidoreductase (2-hydroxylating, decarboxylating), EC 1.14.13.1, 1.14.13.135
   NADH + O2 + 2 H+ + 1-Hydroxy-2-naphthoate → H2O + NAD + CO2 + 1,2-Naphthalenediol  (cytosol)
   Genes: SULPSESMR1_RS06285
Subsystem: Polycyclic aromatic hydrocarbon degradation

1. H2Ot5
   H2O [cytosol] → H2O [extracellular space]
2. L-lysine transport out via proton antiport reversible
   L-Lysine [cytosol] + H+ [extracellular space] ⇌ L-Lysine [extracellular space] + H+ [cytosol]
   Genes: SULPSESMR1_RS03190 and SULPSESMR1_RS17250 and SULPSESMR1_RS06715
Subsystem: Transport, Vacuolar

1. 1D-myo-Inositol 1-phosphate phosphohydrolase, EC 3.1.3.25
   H2O + Inositol 1-phosphate → Phosphate + L-Inositol  (cytosol)
   Genes: SULPSESMR1_RS10310
2. 1D-myo-Inositol 4-phosphate phosphohydrolase, EC 3.1.3.25
   H2O + Inositol 4-phosphate → Phosphate + L-Inositol  (cytosol)
   Genes: SULPSESMR1_RS10310
Subsystem: Inositol phosphate metabolism

1. dihydroorotic acid (menaquinone-8), EC 1.3.3.1
   S-Dihydroorotate + Menaquinone 8 → Orotate + Menaquinol 8  (cytosol)
   Genes: SULPSESMR1_RS11520
Subsystem: Purine and Pyrimidine Biosynthesis

1. D-Fructose-1,6-bisphosphate 1-phosphohydrolase, EC 3.1.3.11
   H2O + D-fructose-1,6-bisphosphate → Phosphate + D-fructose-6-phosphate  (cytosol)
   Genes: SULPSESMR1_RS10005
2. D-fructose-1,6-bisphosphate D-glyceraldehyde-3-phosphate-lyase (glycerone-phosphate-forming), EC 4.1.2.13
   D-fructose-1,6-bisphosphate ⇌ Glycerone-phosphate + Glyceraldehyde3-phosphate  (cytosol)
   Genes: SULPSESMR1_RS07060
Subsystem: Methane metabolism

1. (5-Glutamyl)-peptide:amino-acid 5-glutamyltransferase, EC 2.3.2.2
   L-Glutamate + L-3-Cyanoalanine ⇌ H2O + gamma-Glutamyl-beta-cyanoalanine  (cytosol)
   Genes: SULPSESMR1_RS01520 and SULPSESMR1_RS14575 and SULPSESMR1_RS21370 and SULPSESMR1_RS11190 and SULPSESMR1_RS20880 and SULPSESMR1_RS17725 and SULPSESMR1_RS11160
Subsystem: Cyanoamino acid metabolism

1. Precorrin 3A + Oxygen <=> Precorrin 3B
   0.5 O2 + H+ + Precorrin 3A ⇌ Precorrin 3B  (cytosol)
   Genes: SULPSESMR1_RS13790
Subsystem: Vitamin B12 metabolism

1. acyl-CoA:sn-glycerol-3-phosphate 1-O-acyltransferase, EC 2.3.1.15
   Glycerol-3-phosphate + strcoa → CoA + 1-octadecanoyl-sn-glycerol 3-phosphate  (cytosol)
   Genes: SULPSESMR1_RS12275 and SULPSESMR1_RS06360
Subsystem: superpathway of phospholipid biosynthesis I (bacteria)

1. Sedoheptulose 1,7-bisphosphate D-glyceraldehyde-3-phosphate-lyase, EC 4.1.2.-, 4.1.2.13
   Sedoheptulose 1,7-bisphosphate ⇌ Glycerone-phosphate + D-Erythrose4-phosphate  (cytosol)
   Genes: SULPSESMR1_RS07060
2. D-Fructose 6-phosphate:D-glyceraldehyde-3-phosphate glycolaldehyde transferase, EC 2.2.1.1
   D-fructose-6-phosphate + Glyceraldehyde3-phosphate ⇌ D-Xylulose5-phosphate + D-Erythrose4-phosphate  (cytosol)
   Genes: SULPSESMR1_RS05635 or SULPSESMR1_RS02700 or SULPSESMR1_RS02695
Subsystem: Carbon fixation in photosynthetic organisms

1. Undecaprenyl-diphospho-N-acetylmuramoyl-(N-acetylglucosamine)-, EC 6.3.1.2
   ATP + NH3 + Undecaprenyl-diphospho-N-acetylmuramoyl-(N-acetylglucosamine)-L-alanyl-D-glutamyl-L-lysyl-D-alanyl-D-alanine → ADP + Phosphate + H+ + Undecaprenyl-diphospho-N-acetylmuramoyl-(N-acetylglucosamine)-L-alanyl-D-glutaminyl-L-lysyl-D-alanyl-D-alanine  (cytosol)
   Genes: SULPSESMR1_RS21405 and SULPSESMR1_RS05275 and SULPSESMR1_RS19745
Subsystem: Peptidoglycan Metabolism

1. Acylamide aminohydrolase, EC 3.5.1.4
   H2O + Benzamide → NH3 + Benzoate  (cytosol)
   Genes: SULPSESMR1_RS15420
2. 4-Nitrophenyl phosphate phosphohydrolase, EC 3.1.3.1, 3.1.3.2, 3.1.3.41
   H2O + 4-Nitrophenyl phosphate → Phosphate + PNP  (cytosol)
   Genes: SULPSESMR1_RS14450 and SULPSESMR1_RS19540 and SULPSESMR1_RS03565 and SULPSESMR1_RS13855 and SULPSESMR1_RS06225
Subsystem: Aminobenzoate degradation

1. 5-Dehydro-4-deoxy-D-glucarate hydro-lyase (decarboxylating), EC 4.2.1.41
   H+ + 5-Dehydro-4-deoxy-D-glucarate → H2O + CO2 + 2,5-Dioxopentanoate  (cytosol)
   Genes: SULPSESMR1_RS19030
Subsystem: Ascorbate and aldarate metabolism

1. Superoxide:superoxide oxidoreductase, EC 1.15.1.1
   2 H+ + 2 O2- → O2 + H2O2  (cytosol)
   Genes: SULPSESMR1_RS05070 or SULPSESMR1_RS01035
Subsystem: superoxide radicals degradation

1. GTP 7,8-8,9-dihydrolase, EC 3.5.4.16
   H2O + GTP → Formate + H+ + 7,8-Dihydroneopterin 3'-triphosphate  (cytosol)
   Genes: SULPSESMR1_RS04200
2. 1,4-dihydroxy-2-naphthoate octaprenyltransferase, EC 2.5.1.74
   1-4-Dihydroxy-2-naphthoate + Farnesylfarnesylgeraniol → CO2 + PPi + 2-Demethylmenaquinol 8  (cytosol)
Subsystem: superpathway of chorismate metabolism

1. Choline sulfate sulfohydrolase, EC 3.1.6.6
   H2O + Choline sulfate → Sulfate + H+ + Choline  (cytosol)
   Genes: SULPSESMR1_RS03210 and SULPSESMR1_RS05920 and SULPSESMR1_RS21055
Subsystem: choline-O-sulfate degradation

1. Trehalose-6-phosphate phosphohydrolase, EC 3.1.3.12
   H2O + Trehalose 6-phosphate → Phosphate + TRHL  (cytosol)
   Genes: SULPSESMR1_RS02420
Subsystem: Starch and sucrose metabolism

1. fumarate reductase, EC 1.3.99.1
   Fumarate + Menaquinol 8 ⇌ Succinate + Menaquinone 8  (cytosol)
   Genes: SULPSESMR1_RS01995 or (SULPSESMR1_RS01985 and SULPSESMR1_RS01990) or (SULPSESMR1_RS02010 and SULPSESMR1_RS01995)
2. fumarate reductase, EC 1.3.99.1
   Fumarate + 2-Demethylmenaquinol 8 ⇌ Succinate + 2-Demethylmenaquinone 8  (cytosol)
   Genes: SULPSESMR1_RS01995 or (SULPSESMR1_RS01985 and SULPSESMR1_RS01990) or (SULPSESMR1_RS02010 and SULPSESMR1_RS01995)
Subsystem: Citric Acid Cycle

1. salicylate,NADH:oxygen oxidoreductase (1-hydroxylating, decarboxylating), EC 1.14.13.1
   NADH + O2 + 2 H+ + SALC → H2O + NAD + CO2 + Catechol  (cytosol)
   Genes: SULPSESMR1_RS06285
Subsystem: Dioxin degradation

1. NADH dehydrogenase (ubiquinone-8 & 3.5 protons), EC 1.6.5.3
   NADH [cytosol] + 4.5 H+ [cytosol] + Ubiquinone-8 [cytosol] ⇌ NAD [cytosol] + 3.5 H+ [extracellular space] + Ubiquinol-8 [cytosol]
   Genes: SULPSESMR1_RS09245 and SULPSESMR1_RS09185 and SULPSESMR1_RS09240 and SULPSESMR1_RS09160 and SULPSESMR1_RS09150 and SULPSESMR1_RS09155 and SULPSESMR1_RS09180 and SULPSESMR1_RS09235 and SULPSESMR1_RS09250 and SULPSESMR1_RS09195 and SULPSESMR1_RS09215 and SULPSESMR1_RS09225 and SULPSESMR1_RS09230 and SULPSESMR1_RS09165 and SULPSESMR1_RS09170
Subsystem: Oxidoreduction of electron transfer metabolites

1. Farnesyl diphosphate:Isopentenyl diphosphate farnesyl cistransferase, EC 2.5.1.-
   Isopentenyldiphosphate + Farnesyldiphosphate → PPi + H+ + trans,trans,cis-Geranylgeranyl diphosphate  (cytosol)
   Genes: SULPSESMR1_RS08465
Subsystem: rubber biosynthesis

1. Acetoin:NAD+ oxidoreductase, EC 1.1.1.-, 1.1.1.304, 1.1.1.5
   NAD + ACTN ⇌ NADH + H+ + DTYL  (cytosol)
   Genes: SULPSESMR1_RS09450
2. Acetoacetate:CoA ligase (AMP-forming), EC 6.2.1.16
   ATP + CoA + Acetoacetate → PPi + AMP + H+ + Acetoacetyl-CoA  (cytosol)
   Genes: SULPSESMR1_RS07545 or (SULPSESMR1_RS14185 and SULPSESMR1_RS20890 and SULPSESMR1_RS07580 and SULPSESMR1_RS17875 and SULPSESMR1_RS19635 and SULPSESMR1_RS22845 and SULPSESMR1_RS24645 and SULPSESMR1_RS02865 and SULPSESMR1_RS01295 and SULPSESMR1_RS24705 and SULPSESMR1_RS01490 and SULPSESMR1_RS17615 and SULPSESMR1_RS24710 and SULPSESMR1_RS05980 and SULPSESMR1_RS22805 and SULPSESMR1_RS04765 and SULPSESMR1_RS02955)
Subsystem: Butanoate metabolism

1. D-Amino acid dehydrogenase, EC 1.4.99.1
   H2O + FAD + H+ + D-Alanine ⇌ NH3 + Pyruvate + FADH2  (cytosol)
   Genes: SULPSESMR1_RS20855 and SULPSESMR1_RS09370 and SULPSESMR1_RS21130 and SULPSESMR1_RS03085 and SULPSESMR1_RS24090 and SULPSESMR1_RS13910
Subsystem: Alanine and Aspartate Metabolism

1. acyl-CoA dehydrogenase (hexadecanoyl-CoA)
   NADH + H+ + (2E)-Hexadecenoyl-CoA → NAD + Palmitoyl-CoA  (cytosol)
   Genes: SULPSESMR1_RS22825 and SULPSESMR1_RS22600 and SULPSESMR1_RS22610
Subsystem: Lipids

1. rxn11040, EC 1.1.1.343, 1.1.1.44
   NAD + 6-Phospho-D-gluconate ⇌ NADH + CO2 + D-Ribulose5-phosphate  (cytosol)
   Genes: SULPSESMR1_RS02275 and SULPSESMR1_RS11220
Subsystem: heterolactic fermentation

1. F(1)-ATPase, EC 3.6.3.14, 7.1.2.2
   ADP [cytosol] + Phosphate [cytosol] + 4 H+ [extracellular space] ⇌ H2O [cytosol] + ATP [cytosol] + 3 H+ [cytosol]
   Genes: SULPSESMR1_RS11935 and SULPSESMR1_RS11930 and SULPSESMR1_RS11925 and SULPSESMR1_RS11950 and SULPSESMR1_RS13385 and SULPSESMR1_RS11945 and SULPSESMR1_RS11940
Subsystem: ATP biosynthesis

1. S-adenosyl-L-methionine:uroporphyrinogen-III C-methyltransferase, EC 2.1.1.107
   S-Adenosyl-L-methionine + UroporphyrinogenIII ⇌ S-Adenosyl-homocysteine + H+ + Precorrin 1  (cytosol)
   Genes: SULPSESMR1_RS04900 and SULPSESMR1_RS13835 and SULPSESMR1_RS05735
2. S-adenosyl-L-methionine:precorrin-1 C-methyltransferase, EC 2.1.1.107
   S-Adenosyl-L-methionine + Precorrin 1 ⇌ S-Adenosyl-homocysteine + Precorrin 2  (cytosol)
   Genes: SULPSESMR1_RS04900 and SULPSESMR1_RS13835 and SULPSESMR1_RS05735
Subsystem: adenosylcobalamin biosynthesis II (aerobic)

1. dihydronicotinamide adenine dinucleotide-coenzyme Q reductase, EC 1.6.5.2, 1.6.5.3, 1.6.5.9
   NADH + H+ + Ubiquinone-8 → NAD + Ubiquinol-8  (cytosol)
   Genes: SULPSESMR1_RS24260
2. fumarate reductase complex (i.e. FRD, involved in anaerobic respiration, repressed in aerobic respiration), EC 1.3.5.1, 1.3.99.1
   Succinate + Ubiquinone-8 ⇌ Fumarate + Ubiquinol-8  (cytosol)
   Genes: SULPSESMR1_RS01995 or (SULPSESMR1_RS01985 and SULPSESMR1_RS01990) or (SULPSESMR1_RS02010 and SULPSESMR1_RS01995)
Subsystem: aerobic respiration I (cytochrome c)

1. UDP-N-acetyl-D-glucosamine:undecaprenyl-phosphate N-acetyl-D-glucosamine phosphotransferase, EC 2.7.8.33
   UDP-N-acetylglucosamine + Undecaprenylphosphate ⇌ UMP + Undecaprenyl diphospho N-acetyl-glucosamine  (cytosol)
   Genes: SULPSESMR1_RS19060
Subsystem: enterobacterial common antigen biosynthesis

1. S-methylmethionine homocysteine transmethylase, EC 2.1.1.10
   Homocysteine + S-Methyl-L-methionine ⇌ 2 L-Methionine + H+  (cytosol)
   Genes: SULPSESMR1_RS14530
Subsystem: L-methionine salvage from L-homocysteine

1. trans-2-hexenoyl-CoA  reductase (NAD+), EC 1.3.1.44
   NADH + H+ + (2E)-Hexenoyl-CoA → NAD + Hexanoyl-CoA  (cytosol)
   Genes: SULPSESMR1_RS22825 and SULPSESMR1_RS22600 and SULPSESMR1_RS22610
Subsystem: pyruvate fermentation to hexanol (engineered)

1. acyl-coenzyme A ligase, EC 6.2.1.3
   ATP + CoA + ocdca → PPi + AMP + H+ + strcoa  (cytosol)
   Genes: SULPSESMR1_RS14185 and SULPSESMR1_RS05980 and SULPSESMR1_RS20890 and SULPSESMR1_RS07580 and SULPSESMR1_RS17875 and SULPSESMR1_RS19635 and SULPSESMR1_RS22845 and SULPSESMR1_RS24645 and SULPSESMR1_RS22805 and SULPSESMR1_RS01295 and SULPSESMR1_RS24705 and SULPSESMR1_RS01490 and SULPSESMR1_RS17615 and SULPSESMR1_RS24710 and SULPSESMR1_RS02865 and SULPSESMR1_RS04765 and SULPSESMR1_RS02955
2. acyl-coenzyme A ligase, EC 6.2.1.3
   ATP + CoA + Myristic acid → PPi + AMP + H+ + Myristoyl-CoA  (cytosol)
   Genes: SULPSESMR1_RS14185 and SULPSESMR1_RS20890 and SULPSESMR1_RS07580 and SULPSESMR1_RS17875 and SULPSESMR1_RS02865 and SULPSESMR1_RS22845 and SULPSESMR1_RS22805 and SULPSESMR1_RS01490 and SULPSESMR1_RS01295 and SULPSESMR1_RS24705 and SULPSESMR1_RS19635 and SULPSESMR1_RS17615 and SULPSESMR1_RS24710 and SULPSESMR1_RS05980 and SULPSESMR1_RS24645 and SULPSESMR1_RS04765 and SULPSESMR1_RS02955
Subsystem: long-chain fatty acid activation

1. O-Succinyl-L-homoserine succinate-lyase (adding cysteine), EC 2.5.1.48
   Succinate + H+ + Cystathionine ⇌ L-Cysteine + O-Succinyl-L-homoserine  (cytosol)
   Genes: SULPSESMR1_RS00835
Subsystem: Methionine and cysteine metabolism

1. isobutyryl-CoA dehydrogenase, EC 1.3.8.-
   FADH2 + Methacrylyl-CoA → FAD + H+ + Isobutyryl-CoA  (cytosol)
   Genes: SULPSESMR1_RS05585 or (SULPSESMR1_RS22695 and SULPSESMR1_RS22670)
Subsystem: L-valine degradation I

1. 3-Hydroxy-2-methylpropanoate:NAD+ oxidoreductase, EC 1.1.1.31
   NAD + 3-Hydroxyisobutyrate ⇌ NADH + H+ + 3-Oxo-2-methylpropanoate  (cytosol)
   Genes: (SULPSESMR1_RS12555 and SULPSESMR1_RS05575) or (SULPSESMR1_RS00040 and SULPSESMR1_RS10165 and SULPSESMR1_RS11575 and SULPSESMR1_RS04415 and SULPSESMR1_RS13550 and SULPSESMR1_RS01495 and SULPSESMR1_RS01270 and SULPSESMR1_RS09485)
Subsystem: Valine, leucine, and isoleucine metabolism

1. Succinate:(acceptor) oxidoreductase, EC 1.3.99.1
   Fumarate + FADH2 → FAD + Succinate + H+  (cytosol)
   Genes: SULPSESMR1_RS01985 or SULPSESMR1_RS01990 or (SULPSESMR1_RS01995 and SULPSESMR1_RS02010)
Subsystem: Carbon fixation pathways in prokaryotes

1. 2-Oxoglutarate dehydrogenase complex, EC 1.2.1.M9, 1.2.4.2, 1.8.1.4
   NAD + CoA + 2-Oxoglutarate ⇌ NADH + CO2 + Succinyl-CoA  (cytosol)
   Genes: SULPSESMR1_RS01920 or SULPSESMR1_RS01900 or SULPSESMR1_RS01915
Subsystem: superpathway of cytosolic glycolysis (plants), pyruvate dehydrogenase and TCA cycle

1. potassium transport out via proton antiport, EC 2.A.37.-.-
   H+ [extracellular space] + K+ [cytosol] ⇌ H+ [cytosol] + K+ [extracellular space]
   Genes: SULPSESMR1_RS20040 or (SULPSESMR1_RS08060 and SULPSESMR1_RS20035 and SULPSESMR1_RS04210) or (SULPSESMR1_RS08065 and SULPSESMR1_RS20045)
Subsystem: Channel-type facilitator

1. AMID5, EC 3.5.1.4
   H2O + Acrylamide → NH3 + Acrylate  (cytosol)
   Genes: SULPSESMR1_RS15420
Subsystem: Styrene degradation

1. Biotin sulfoxide reductase
   NADPH + H+ + d-biotin d-sulfoxide ⇌ H2O + NADP + BIOT  (cytosol)
   Genes: SULPSESMR1_RS21915
Subsystem: Biotin metabolism

1. UDPglucose:D-glucose-6-phosphate 1-alpha-D-glucosyltransferase, EC 2.4.1.15
   UDP-glucose + D-glucose-6-phosphate ⇌ UDP + Trehalose 6-phosphate  (cytosol)
   Genes: SULPSESMR1_RS02415
Subsystem: trehalose biosynthesis I

1. adenylate kinase (Inorganic triphosphate)
   AMP + Triphosphate ⇌ ADP + PPi  (cytosol)
   Genes: SULPSESMR1_RS12785 and SULPSESMR1_RS04985
Subsystem: Nucleotide Metabolism

1. (S)-dihydroorotate:quinone oxidoreductase, EC 1.3.3.1, 1.3.5.2
   S-Dihydroorotate + Ubiquinone-8 → Orotate + Ubiquinol-8  (cytosol)
   Genes: SULPSESMR1_RS11520
Subsystem: superpathway of histidine, purine, and pyrimidine biosynthesis

1. Potassium uptake, EC 1.A.1.-.-
   K+ [extracellular space] ⇌ K+ [cytosol]
   Genes: SULPSESMR1_RS01230 and SULPSESMR1_RS16805 and SULPSESMR1_RS01420 and SULPSESMR1_RS07160
Subsystem: Transport, Outer Membrane Porin

1. D-glucose-6-phosphate:NADP+ 1-oxidoreductase, EC 1.1.1.363, 1.1.1.49
   NADP + D-glucose-6-phosphate ⇌ NADPH + H+ + 6-phospho-D-glucono-1-5-lactone  (cytosol)
   Genes: SULPSESMR1_RS07900
Subsystem: pentose phosphate pathway (oxidative branch) I

1. fatty-acid--CoA ligase (octadecenoate)
   ATP + CoA + octadecenoate → PPi + AMP + Octadecenoyl-CoA  (cytosol)
   Genes: SULPSESMR1_RS02955 and SULPSESMR1_RS14185 and SULPSESMR1_RS20890 and SULPSESMR1_RS04765 and SULPSESMR1_RS07580 and SULPSESMR1_RS17875 and SULPSESMR1_RS02865 and SULPSESMR1_RS19635 and SULPSESMR1_RS24645 and SULPSESMR1_RS01490 and SULPSESMR1_RS22845 and SULPSESMR1_RS24705 and SULPSESMR1_RS01295 and SULPSESMR1_RS17615 and SULPSESMR1_RS24710 and SULPSESMR1_RS05980 and SULPSESMR1_RS22805
Subsystem: Fatty acid activation

1. L-Aspartate-4-semialdehyde hydro-lyase (adding pyruvate and cyclizing), EC 4.2.1.52
   Pyruvate + L-Aspartate4-semialdehyde → 2 H2O + H+ + Dihydrodipicolinate  (cytosol)
Subsystem: L-lysine biosynthesis I

1. heptosyltransferase I (LPS core synthesis), EC 2.4.-.-
   3 H+ + kdo2-lipid a + ADP-L-glycero-D-manno-heptose → ADP + heptosyl-kdo2-lipidA  (cytosol)
2. heptosyltransferase II (LPS core synthesis), EC 2.-.-.-
   ADP-L-glycero-D-manno-heptose + heptosyl-kdo2-lipidA → ADP + heptosyl-heptosyl-kdo2-lipidA  (cytosol)
Subsystem: Lipid A-core biosynthesis (E. coli K-12)

1. trans-hexaprenyltranstransferase, EC 2.5.1.-, 2.5.1.30
   Isopentenyldiphosphate + all-trans-Hexaprenyl diphosphate → PPi + H+ + all-trans-Heptaprenyl diphosphate  (cytosol)
Subsystem: Teichoic acid biosynthesis

1. Fatty acid biosynthesis (n-C18:0)
   16 NADPH + 15 H+ + Acetoacetyl-ACP + 7 Malonyl-acyl-carrierprotein- → 8 H2O + 16 NADP + 7 CO2 + 7 ACP + Octadecanoyl-ACP  (cytosol)
Subsystem: Fatty acid synthesis

1. 4-Hydroxybenzaldehyde:NADP+ oxidoreductase, EC 1.2.1.7
   H2O + NADP + p-Hydroxybenzaldehyde → NADPH + 2 H+ + 4-Hydroxybenzoate  (cytosol)
Subsystem: Toluene degradation

1. diaminopimelate dehydrogenase
   NADPH + NH3 + 2 H+ + tetrahydrodipicolinate → NADP + meso-2,6-Diaminopimelate  (cytosol)
Subsystem: Threonine and Lysine Metabolism

1. calcium transport in/out via proton antiporter, EC 2.A.19.-.-
   Ca2+ [extracellular space] + H+ [cytosol] → Ca2+ [cytosol] + H+ [extracellular space]
Subsystem: Transport, extracellular